# Cardiolipin Biosynthesis CL(i-12:0/i-14:0/a-25:0/i-14:0) (SMP0051807, PW052715)

Organism: Homo sapiens
Category: Disease

## Description
Cardiolipin (CL) is an important component of the inner mitochondrial membrane where it constitutes about 20% of the total lipid composition. It is essential for the optimal function of numerous enzymes that are involved in mitochondrial energy metabolism. (Wikipedia) Cardiolipin biosynthesis occurs mainly in the mitochondria, but there also exists an alternative synthesis route for CDP-diacylglycerol that takes place in the endoplasmic reticulum. This second route may supplement this pathway. All membrane-localized enzymes are coloured dark green in the image. First, dihydroxyacetone phosphate (or glycerone phosphate) from glycolysis is used by the cytosolic enzyme glycerol-3-phosphate dehydrogenase [NAD(+)] to synthesize sn-glycerol 3-phosphate. Second, the mitochondrial outer membrane enzyme glycerol-3-phosphate acyltransferase esterifies an acyl-group to the sn-1 position of sn-glycerol 3-phosphate to form 1-acyl-sn-glycerol 3-phosphate (lysophosphatidic acid or LPA). Third, the enzyme 1-acyl-sn-glycerol-3-phosphate acyltransferase converts LPA into phosphatidic acid (PA or 1,2-diacyl-sn-glycerol 3-phosphate) by esterifying an acyl-group to the sn-2 position of the glycerol backbone. PA is then transferred to the inner mitochondrial membrane to continue cardiolipin synthesis. Fourth, magnesium-dependent phosphatidate cytidylyltransferase catalyzes the conversion of PA into CDP-diacylglycerol. Fifth, CDP-diacylglycerol--glycerol-3-phosphate 3-phosphatidyltransferase synthesizes phosphatidylglycerophosphate (PGP). Sixth, phosphatidylglycerophosphatase and protein-tyrosine phosphatase dephosphorylates PGP to form phosphatidylglycerol (PG). Last, cardiolipin synthase catalyzes the synthesis of cardiolipin by transferring a phosphatidyl group from a second CDP-diacylglycerol to PG. It requires a divalent metal cation cofactor. Newly synthesized cardiolipins undergo remodeling, a process carried out by the enzyme tafazzin. A mutated tafazzin gene disrupts this post-synthetic remodeling and causes Barth syndrome (BTHS), an X-linked human disease (PMID: 16973164). BTHS patients seem to lack acyl specificity and consequently, many potential cardiolipin species can exist (PMID: 16226238).

## Steps
1. NADH + Dihydroxyacetone phosphate + Hydrogen Ion => NAD + Glycerol 3-phosphate; catalysed by Glycerol-3-phosphate dehydrogenase [NAD(+)], cytoplasmic (GPD1)
2. Isododecanoyl-CoA + Glycerol 3-phosphate => Coenzyme A + LPA(i-12:0/0:0); catalysed by Glycerol-3-phosphate acyltransferase 1, mitochondrial (GPAM)
3. LPA(i-12:0/0:0) + Isotetradecanoyl-CoA => Coenzyme A + PA(i-12:0/i-14:0); catalysed by 1-acyl-sn-glycerol-3-phosphate acyltransferase epsilon (AGPAT5)
4. PA(i-12:0/i-14:0) + Cytidine triphosphate => Pyrophosphate + CDP-DG(i-12:0/i-14:0); catalysed by Phosphatidate cytidylyltransferase 2 (CDS2); EC 2.7.7.41
5. Glycerol 3-phosphate + CDP-DG(i-12:0/i-14:0) => Cytidine monophosphate + PGP(i-12:0/i-14:0); catalysed by CDP-diacylglycerol--glycerol-3-phosphate 3-phosphatidyltransferase, mitochondrial (PGS1); EC 2.7.8.5
6. PGP(i-12:0/i-14:0) + Water => PG(i-12:0/i-14:0) + Phosphate; catalysed by Phosphatidylglycerophosphatase and protein-tyrosine phosphatase 1 (PTPMT1)
7. CDP-DG(a-25:0/i-14:0) + PG(i-12:0/i-14:0) => Cytidine monophosphate + CL(i-12:0/i-14:0/a-25:0/i-14:0); catalysed by Cardiolipin synthase (CRLS1)

## Linked pathways
Glycolysis via Dihydroxyacetone phosphate

## Proteins
Phosphatidate cytidylyltransferase 2 (CDS2, O95674); Cardiolipin synthase (CRLS1, Q9UJA2); CDP-diacylglycerol--glycerol-3-phosphate 3-phosphatidyltransferase, mitochondrial (PGS1, Q32NB8); Glycerol-3-phosphate acyltransferase 1, mitochondrial (GPAM, Q9HCL2); Glycerol-3-phosphate dehydrogenase [NAD(+)], cytoplasmic (GPD1, P21695); Phosphatidylglycerophosphatase and protein-tyrosine phosphatase 1 (PTPMT1, Q8WUK0); 1-acyl-sn-glycerol-3-phosphate acyltransferase epsilon (AGPAT5, Q9NUQ2)

## Metabolites
CDP-DG(a-25:0/i-14:0); CDP-DG(i-12:0/i-14:0); CL(i-12:0/i-14:0/a-25:0/i-14:0); Coenzyme A; Cytidine monophosphate; Cytidine triphosphate; Dihydroxyacetone phosphate; Glycerol 3-phosphate; Hydrogen Ion; Isododecanoyl-CoA; Isotetradecanoyl-CoA; LPA(i-12:0/0:0); NAD; NADH; PA(i-12:0/i-14:0); PG(i-12:0/i-14:0); PGP(i-12:0/i-14:0); Phosphate; Pyrophosphate; Water

## References
PMID 16678169, PMID 21173190, PMID 22409430, PMID 18238778, PMID 16460752, PMID 24549054, PMID 7772607, PMID 14702039, PMID 17974005